One subsystem of KBase model GCF_000225445.1, a genome-scale metabolic model of Buchnera aphidicola str. Ak (Acyrthosiphon kondoi): 5 reactions and 3 genes.
The model file names no subsystems; reactions are grouped by the subsystem or pathway that their identifiers have in BiGG, VMH, KEGG or MetaCyc, so a group may be only a fragment of its pathway.

1. UDP-N-acetylmuramate:NADP+ oxidoreductase, EC 1.1.1.158, 1.3.1.98
   NADP + UDP-MurNAc ⇌ NADPH + H+ + UDP-N-acetylglucosamine enolpyruvate  (cytosol)
   Genes: BAKON_RS00235

2. Acetyl-CoA:D-glucosamine-1-phosphate N-acetyltransferase, EC 2.3.1.157
   Acetyl-CoA + D-Glucosamine1-phosphate → CoA + H+ + N-Acetyl-D-glucosamine1-phosphate  (cytosol)
   Genes: BAKON_RS00145

3. UTP:N-acetyl-alpha-D-glucosamine-1-phosphate uridylyltransferase, EC 2.7.7.23
   UTP + N-Acetyl-D-glucosamine1-phosphate ⇌ PPi + UDP-N-acetylglucosamine  (cytosol)
   Genes: BAKON_RS00145

4. Phosphoenolpyruvate:UDP-N-acetyl-D-glucosamine 1-carboxyvinyl-transferase, EC 2.5.1.7
   UDP-N-acetylglucosamine + Phosphoenolpyruvate → Phosphate + UDP-N-acetylglucosamine enolpyruvate  (cytosol)

5. D-Glucosamine 1-phosphate 1,6-phosphomutase, EC 5.4.2.10
   D-Glucosamine1-phosphate ⇌ D-Glucosamine phosphate  (cytosol)
   Genes: BAKON_RS01940

Genes: BAKON_RS00235, BAKON_RS00145, BAKON_RS01940

Subsystem: Amino sugar and nucleotide sugar metabolism